A KEGG organism pathway
Organism: Bacillus sp. LM 4-2 (Prokaryotes > Bacteria > Bacilli > Bacillus)
Projected from a reference pathway through KEGG orthologs, so not all of it need apply to this organism.

[Genes]
BsLM_0141: preprotein translocase subunit SecY [K03076]
BsLM_0107: preprotein translocase subunit SecE [K03073]
BsLM_3373: preprotein translocase subunit SecG [K03075]
BsLM_2737: bifunctional preprotein translocase subunit SecD/SecF [K12257]
BsLM_2743: preprotein translocase subunit YajC [K03210]
BsLM_2342: OxaA-like protein precursor [K03217]
BsLM_4152: OxaA-like protein precursor [K03217]
BsLM_3538: preprotein translocase subunit SecA [K03070; EC 7.4.2.8]
BsLM_1695: signal recognition particle-like (SRP) component [K03106; EC 3.6.5.4]
BsLM_1692: signal recognition particle (docking protein) [K03110]
BsLM_0625: twin-arginine pre-protein translocation pathway protein [K03116]
BsLM_0274: hypothetical protein [K03116]
BsLM_1877: twin-arginine pre-protein translocation pathway protein [K03116]
BsLM_0626: twin-arginine pre-protein translocation pathway protein [K03118]
BsLM_0275: twin-arginine pre-protein translocation pathway protein [K03118]
BsLM_2276: type I signal peptidase [K03100; EC 3.4.21.89]
BsLM_1092: type I signal peptidase [K03100; EC 3.4.21.89]
BsLM_0423: type I signal peptidase [K03100; EC 3.4.21.89]
BsLM_1531: type I signal peptidase [K03100; EC 3.4.21.89]
BsLM_1643: lipoprotein signal peptidase [K03101; EC 3.4.23.36]
BsLM_2419: type I signal peptidase [K13280; EC 3.4.21.89]

Name of this pathway: Protein export - Bacillus sp. LM 4-2
KEGG pathway balm03060
Class: Genetic Information Processing > Folding, sorting and degradation
